L-valine degradation I in an organism or community that the file does not name
Subsystem of NM10 (wtscott31/megasphaera-mjr8396c-gem), a genome-scale metabolic model of an organism or community that the file does not name. It holds 18 reactions and 9 genes.

1. L-Leucine:2-oxoglutarate aminotransferase, EC 2.6.1.42
   2-Oxoglutarate + L-Leucine ⇌ L-Glutamate + 4MOP  (cytosol)
   Genes: APHY01000072_1_29

2. L-Valine:2-oxoglutarate aminotransferase, EC 2.6.1.42
   2-Oxoglutarate + L-Valine ⇌ L-Glutamate + 3-Methyl-2-oxobutanoate  (cytosol)
   Genes: APHY01000072_1_29

3. L-Isoleucine:2-oxoglutarate aminotransferase, EC 2.6.1.42
   2-Oxoglutarate + L-Isoleucine ⇌ L-Glutamate + 3MOP  (cytosol)
   Genes: APHY01000072_1_29

4. L-3-Amino-isobutanoate:2-oxoglutarate aminotransferase, EC 2.6.1.22
   2-Oxoglutarate + L-3-Amino-isobutyrate ⇌ L-Glutamate + 3-Oxo-2-methylpropanoate  (cytosol)
   Genes: APHY01000027_1_43

5. 2-Methyl-3-oxopropanoate:NAD+ oxidoreductase (CoA-propanoylating), EC 1.2.1.27
   NAD + CoA + 3-Oxo-2-methylpropanoate → CO2 + NADH + Propionyl-CoA  (cytosol)
   Genes: APHY01000022_1_105

6. 3-Oxopropanoate:NAD+ oxidoreductase (decarboxylating, CoA-acetylating), EC 1.2.1.27
   H2O + NAD + CoA + 3-Oxo-2-methylpropanoate → H+ + NADH + H2CO3 + Propionyl-CoA  (cytosol)
   Genes: APHY01000022_1_105

7. (S)-3-methyl-2-oxopentanoate:NAD+ 2-oxidoreductase (CoA-methylbutanoylating), EC 1.2.1.25
   NAD + CoA + 3MOP → CO2 + NADH + 2-Methylbutyryl-CoA  (cytosol)

8. Branched-chain acyl-CoA dehydrogenase, EC 1.3.8.5
   H+ + FAD + 2-Methylbutyryl-CoA ⇌ FADH2 + Tiglyl-CoA  (cytosol)
   Genes: APHY01000022_1_78 or APHY01000030_1_9 or APHY01000077_1_2 or APHY01000108_1_1

9. 2-methyl-branched-chain-acyl-CoA:NAD+ 2-oxidoreductase, EC 1.3.8.5
   H+ + NADH + Tiglyl-CoA → NAD + 2-Methylbutyryl-CoA  (cytosol)
   Genes: APHY01000022_1_78 or APHY01000030_1_9 or APHY01000077_1_2 or APHY01000108_1_1

10. 3-methyl-2-oxobutanoate:NAD+ oxidoreductase (CoA-mehtylpropanoylating), EC 1.2.1.25
   NAD + CoA + 3-Methyl-2-oxobutanoate → CO2 + NADH + Isobutyryl-CoA  (cytosol)

11. isobutyryl-CoA dehydrogenase, EC 1.3.8.5
   H+ + FAD + Isobutyryl-CoA ⇌ FADH2 + Methacrylyl-CoA  (cytosol)
   Genes: APHY01000022_1_78 or APHY01000030_1_9 or APHY01000077_1_2 or APHY01000108_1_1

12. (S)-3-Hydroxyisobutyryl-CoA hydro-lyase, EC 4.2.1.150
   H2O + Methacrylyl-CoA ⇌ (S)-3-Hydroxyisobutyryl-CoA  (cytosol)
   Genes: APHY01000015_1_22

13. 4-methyl-2-oxopentanoate:NAD+ oxidoreductase (CoA-mehtylpropanoylating), EC 1.2.1.25
   NAD + CoA + 4MOP → CO2 + NADH + Isovaleryl-CoA  (cytosol)

14. (S)-3-Hydroxybutanoyl-CoA hydro-lyase, EC 4.2.1.55
   (S)-3-Hydroxybutyryl-CoA ⇌ H2O + Crotonyl-CoA  (cytosol)
   Genes: APHY01000015_1_22

15. (3R)-3-Hydroxybutanoyl-CoA hydro-lyase, EC 4.2.1.55
   (R)-3-Hydroxybutanoyl-CoA ⇌ H2O + Crotonyl-CoA  (cytosol)
   Genes: APHY01000015_1_22

16. rxn03874, EC 4.2.1.55
   H+ + H2O + Crotonyl-CoA ⇌ 3-Hydroxybutanoyl-CoA  (cytosol)
   Genes: APHY01000015_1_22

17. 3-Hydroxy-2-methylpropanoate:NAD+ oxidoreductase, EC 1.1.1.35
   NAD + (2R)-3-hydroxy-2-methylpropanoate ⇌ H+ + NADH + (2S)-2-methyl-3-oxopropanoate  (cytosol)
   Genes: APHY01000015_1_21

18. (S)-Methylmalonate semialdehyde:NAD+ oxidoreductase (CoA-propanoylating), EC 1.2.1.27
   NAD + CoA + (2S)-2-methyl-3-oxopropanoate → CO2 + NADH + Propionyl-CoA  (cytosol)
   Genes: APHY01000022_1_105

Genes: APHY01000022_1_105, APHY01000072_1_29, APHY01000022_1_78, APHY01000030_1_9, APHY01000077_1_2, APHY01000108_1_1, APHY01000015_1_22, APHY01000027_1_43, APHY01000015_1_21